Fatty acid synthesis in Paenibacillus graminis (part 1 of 2)
Subsystem of Paenibacillus_graminis_C4D1M (opencobra/cobratoolbox), a genome-scale metabolic model of Paenibacillus graminis. It holds 169 reactions and 81 genes.

- (R)-3-hydroxy-cis-dodec-5-enoyl-[acyl-carrier protein] → H2O + trans-3-cis-5-dodecenoyl-[acyl-carrier protein] in the cytosol. 3-hydroxyacyl-[acyl-carrier-protein] dehydratase (n-C12:1) (EC 4.2.1.61), no gene assigned.
- H+ + NADH + trans-3-cis-5-dodecenoyl-[acyl-carrier protein] → cis-dodec-5-enoyl-[acyl-carrier protein] (n-C12:1) + NAD+ in the cytosol. enoyl-[acyl-carrier-protein] reductase (NADH) (n-C12:1) (EC 1.3.1.9), no gene assigned.
- cis-dodec-5-enoyl-[acyl-carrier protein] (n-C12:1) + H+ + Malonyl-[acyl-carrier protein] → 3-oxo-cis-myristol-7-eoyl-[acyl-carrier protein] + acyl carrier protein + CO2 in the cytosol. 3-oxoacyl-[acyl-carrier-protein] synthase (n-C14:1) (EC 2.3.1.41), no gene assigned.
- acyl carrier protein + ATP + octadecanoate (n-C18:0) → AMP + Octadecanoyl-ACP (n-C18:0ACP) + Diphosphate in the cytosol. acyl-[acyl-carrier-protein] synthetase  (n-C18:0) (EC 6.2.1.20), no gene assigned.
- acyl carrier protein + ATP + laurate → AMP + Dodecanoyl-ACP (n-C12:0ACP) + Diphosphate in the cytosol. acyl-[acyl-carrier-protein] synthetase  (n-C12:0) (EC 6.2.1.), no gene assigned.
- Dodecanoyl-ACP (n-C12:0ACP) + H+ + Malonyl-[acyl-carrier protein] → 3-Oxotetradecanoyl-[acyl-carrier protein] + acyl carrier protein + CO2 in the cytosol. 3-oxoacyl-[acyl-carrier-protein] synthase (n-C14:0) (EC 2.3.1.86), encoded by (g.1267.peg.4895 and (g.1267.peg.3989 or g.1267.peg.4761 or g.1267.peg.2043 or g.1267.peg.4356 or g.1267.peg.3456)) or g.1267.peg.3734.
- 3-Oxotetradecanoyl-[acyl-carrier protein] + H+ + NADPH ⇌ (R)-3-Hydroxytetradecanoyl-[acyl-carrier protein] + NADP+ in the cytosol. 3-oxoacyl-[acyl-carrier-protein] reductase (n-C14:0) (EC 1.1.1.100, 2.3.1.-, 2.3.1.85), encoded by g.1267.peg.6751 or g.1267.peg.5507 or g.1267.peg.4372 or g.1267.peg.4758 or g.1267.peg.2246 or g.1267.peg.4172 or g.1267.peg.4285 or g.1267.peg.3491 or g.1267.peg.2451 or g.1267.peg.3961 or g.1267.peg.3202 or g.1267.peg.16 or g.1267.peg.1009 or g.1267.peg.4939 or g.1267.peg.5703 or g.1267.peg.3049 or g.1267.peg.2650 or g.1267.peg.1872 or g.1267.peg.2619 or g.1267.peg.1735 or g.1267.peg.599 or g.1267.peg.3388 or g.1267.peg.6554 or g.1267.peg.2991 or g.1267.peg.6221 or g.1267.peg.1743 or g.1267.peg.4730.
- (R)-3-Hydroxytetradecanoyl-[acyl-carrier protein] → H2O + trans-Tetradec-2-enoyl-[acyl-carrier protein] in the cytosol. 3-hydroxyacyl-[acyl-carrier-protein] dehydratase (n-C14:0) (EC 2.3.1.-, 2.3.1.85, 2.3.1.86), no gene assigned.
- H+ + NADH + trans-Tetradec-2-enoyl-[acyl-carrier protein] → Myristoyl-ACP (n-C14:0ACP) + NAD+ in the cytosol. enoyl-[acyl-carrier-protein] reductase (NADH) (n-C14:0) (EC 2.3.1.-), encoded by g.1267.peg.4079.
- H+ + Malonyl-[acyl-carrier protein] + Myristoyl-ACP (n-C14:0ACP) → 3-Oxohexadecanoyl-[acyl-carrier protein] + acyl carrier protein + CO2 in the cytosol. 3-oxoacyl-[acyl-carrier-protein] synthase (n-C16:0) (EC 2.3.1.86), encoded by ((g.1267.peg.3989 or g.1267.peg.4761 or g.1267.peg.2043 or g.1267.peg.4356 or g.1267.peg.3456) and g.1267.peg.4895) or g.1267.peg.3734.
- 3-Oxohexadecanoyl-[acyl-carrier protein] + H+ + NADPH ⇌ R-3-hydroxypalmitoyl-[acyl-carrier protein] + NADP+ in the cytosol. 3-oxoacyl-[acyl-carrier-protein] reductase (n-C16:0) (EC 1.1.1.100, 2.3.1.-, 2.3.1.85), encoded by g.1267.peg.6751 or g.1267.peg.5507 or g.1267.peg.4372 or g.1267.peg.4758 or g.1267.peg.2246 or g.1267.peg.4172 or g.1267.peg.4285 or g.1267.peg.3202 or g.1267.peg.2451 or g.1267.peg.3491 or g.1267.peg.3961 or g.1267.peg.16 or g.1267.peg.1009 or g.1267.peg.4939 or g.1267.peg.5703 or g.1267.peg.3049 or g.1267.peg.1872 or g.1267.peg.2619 or g.1267.peg.2650 or g.1267.peg.1735 or g.1267.peg.599 or g.1267.peg.3388 or g.1267.peg.6554 or g.1267.peg.2991 or g.1267.peg.6221 or g.1267.peg.1743 or g.1267.peg.4730.
- R-3-hydroxypalmitoyl-[acyl-carrier protein] → H2O + trans-Hexadec-2-enoyl-[acyl-carrier protein] in the cytosol. 3-hydroxyacyl-[acyl-carrier-protein] dehydratase (n-C16:0) (EC 2.3.1.-, 2.3.1.85, 2.3.1.86), no gene assigned.
- H+ + NADH + trans-Hexadec-2-enoyl-[acyl-carrier protein] → NAD+ + Palmitoyl-ACP (n-C16:0ACP) in the cytosol. enoyl-[acyl-carrier-protein] reductase (NADH) (n-C16:0) (EC 1.3.1.9), encoded by g.1267.peg.4079.
- H+ + Malonyl-[acyl-carrier protein] + Palmitoyl-ACP (n-C16:0ACP) → 3-Oxooctadecanoyl-[acyl-carrier protein] + acyl carrier protein + CO2 in the cytosol. 3-oxoacyl-[acyl-carrier-protein] synthase (n-C18:0) (EC 2.3.1.41), encoded by (g.1267.peg.4356 or g.1267.peg.3456 or g.1267.peg.3989 or g.1267.peg.2043 or g.1267.peg.4761) and g.1267.peg.4895.
- 3-Oxooctadecanoyl-[acyl-carrier protein] + H+ + NADPH ⇌ (R)-3-Hydroxyoctadecanoyl-[acyl-carrier protein] + NADP+ in the cytosol. 3-oxoacyl-[acyl-carrier-protein] reductase (n-C18:0) (EC 1.1.1.100), encoded by g.1267.peg.6554 or g.1267.peg.2991 or g.1267.peg.3388 or g.1267.peg.599 or g.1267.peg.6221 or g.1267.peg.4730 or g.1267.peg.1743 or g.1267.peg.4758 or g.1267.peg.4372 or g.1267.peg.5507 or g.1267.peg.6751 or g.1267.peg.16 or g.1267.peg.2451 or g.1267.peg.3491 or g.1267.peg.3202 or g.1267.peg.3961 or g.1267.peg.4285 or g.1267.peg.4172 or g.1267.peg.2246 or g.1267.peg.3049 or g.1267.peg.5703 or g.1267.peg.4939 or g.1267.peg.1009 or g.1267.peg.1735 or g.1267.peg.2619 or g.1267.peg.1872 or g.1267.peg.2650.
- (R)-3-Hydroxyoctadecanoyl-[acyl-carrier protein] → H2O + trans-octadec-2-enoyl-[acyl-carrier protein] in the cytosol. 3-hydroxyacyl-[acyl-carrier-protein] dehydratase (n-C18:0) (EC 2.3.1.-, 4.2.1.-, 4.2.1.61), no gene assigned.
- H+ + NADH + trans-octadec-2-enoyl-[acyl-carrier protein] → NAD+ + Octadecanoyl-ACP (n-C18:0ACP) in the cytosol. enoyl-[acyl-carrier-protein] reductase (NADH) (n-C18:0) (EC 1.3.1.9), encoded by g.1267.peg.4079.
- H+ + NADPH + trans-octadec-2-enoyl-[acyl-carrier protein] → NADP+ + Octadecanoyl-ACP (n-C18:0ACP) in the cytosol. enoyl-[acyl-carrier-protein] reductase (NADPH) (n-C18:0) (EC 1.3.1.10), encoded by g.1267.peg.6780 or g.1267.peg.1314 or g.1267.peg.5213 or g.1267.peg.2676.
- H+ + NADPH + trans-Hexadec-2-enoyl-[acyl-carrier protein] → NADP+ + Palmitoyl-ACP (n-C16:0ACP) in the cytosol. enoyl-[acyl-carrier-protein] reductase (NADPH) (n-C16:0) (EC 1.3.1.10), encoded by g.1267.peg.1314 or g.1267.peg.6780 or g.1267.peg.2676 or g.1267.peg.5213.
- 2 H+ + Malonyl-[acyl-carrier protein] + Myristoyl-ACP (n-C14:0ACP) + NADPH → R-3-hydroxypalmitoyl-[acyl-carrier protein] + acyl carrier protein + CO2 + NADP+ in the cytosol. 3-hydroxy-palmetoyl-ACP synthesis, no gene assigned.
- H+ + NADPH + trans-Tetradec-2-enoyl-[acyl-carrier protein] → Myristoyl-ACP (n-C14:0ACP) + NADP+ in the cytosol. enoyl-[acyl-carrier-protein] reductase (NADPH) (n-C14:0) (EC 2.3.1.86), encoded by g.1267.peg.2676 or g.1267.peg.5213 or g.1267.peg.6780 or g.1267.peg.1314.
- (R)-3-hydroxy-cis-myristol-7-eoyl-[acyl-carrier protein] → H2O + trans-3-cis-7-myristoleoyl-[acyl-carrier protein] in the cytosol. 3-hydroxyacyl-[acyl-carrier-protein] dehydratase (n-C14:1) (EC 4.2.1.61), no gene assigned.
- H+ + NADH + trans-3-cis-7-myristoleoyl-[acyl-carrier protein] → NAD+ + cis-tetradec-7-enoyl-[acyl-carrier protein] (n-C14:1) in the cytosol. enoyl-[acyl-carrier-protein] reductase (NADH) (n-C14:1) (EC 1.3.1.9), no gene assigned.
- H+ + Malonyl-[acyl-carrier protein] + cis-tetradec-7-enoyl-[acyl-carrier protein] (n-C14:1) → 3-oxo-cis-palm-9-eoyl-[acyl-carrier protein] + acyl carrier protein + CO2 in the cytosol. 3-oxoacyl-[acyl-carrier-protein] synthase (n-C16:1) (EC 2.3.1.41), no gene assigned.
- (R)-3-hydroxy-cis-palm-9-eoyl-[acyl-carrier protein] → H2O + trans-3-cis-9-palmitoleoyl-[acyl-carrier protein] in the cytosol. 3-hydroxyacyl-[acyl-carrier-protein] dehydratase (n-C16:1) (EC 4.2.1.61), no gene assigned.
- H+ + NADH + trans-3-cis-9-palmitoleoyl-[acyl-carrier protein] → cis-hexadec-9-enoyl-[acyl-carrier protein] (n-C16:1) + NAD+ in the cytosol. enoyl-[acyl-carrier-protein] reductase (NADH) (n-C16:1) (EC 1.3.1.9), no gene assigned.
- H+ + cis-hexadec-9-enoyl-[acyl-carrier protein] (n-C16:1) + Malonyl-[acyl-carrier protein] → 3-oxo-cis-vacc-11-enoyl-[acyl-carrier protein] + acyl carrier protein + CO2 in the cytosol. 3-oxoacyl-[acyl-carrier-protein] synthase (n-C18:1) (EC 2.3.1.179), no gene assigned.
- (R)-3-hydroxy-cis-vacc-11-enoyl-[acyl-carrier protein] → H2O + trans-3-cis-11-vacceoyl-[acyl-carrier protein] in the cytosol. 3-hydroxyacyl-[acyl-carrier-protein] dehydratase (n-C18:1) (EC 4.2.1.61), no gene assigned.
- H+ + NADH + trans-3-cis-11-vacceoyl-[acyl-carrier protein] → NAD+ + cis-octadec-11-enoyl-[acyl-carrier protein] (n-C18:1) in the cytosol. enoyl-[acyl-carrier-protein] reductase (NADH) (n-C18:1) (EC 1.3.1.9), no gene assigned.
- cis-dec-3-enoyl-[acyl-carrier protein] (n-C10:1) + H+ + Malonyl-[acyl-carrier protein] → 3-oxo-cis-dodec-5-enoyl-[acyl-carrier protein] + acyl carrier protein + CO2 in the cytosol. 3-oxoacyl-[acyl-carrier-protein] synthase (n-C12:1) (EC 2.3.1.41), no gene assigned.
- 2-methylpropionyl-ACP,isobutyryl-ACP + H+ + Malonyl-[acyl-carrier protein] → 4-methyl-3-oxo-pentanoyl-ACP + acyl carrier protein + CO2 in the cytosol. 2-methylpropionyl-ACPmalonyl-[acyl-carrier-protein] C-acyltransferase (decarboxylating), encoded by (g.1267.peg.4356 or g.1267.peg.3456 or g.1267.peg.2043 or g.1267.peg.4761 or g.1267.peg.3989) and g.1267.peg.4895.
- 4-methyl-3-oxo-pentanoyl-ACP + H+ + NADPH ⇌ 4-methyl-3-hydroxy-pentanoyl-ACP + NADP+ in the cytosol. 4-methyl-3-oxo-pentanoyl-ACPNADP+ oxidoreductase, encoded by g.1267.peg.1735 or g.1267.peg.2619 or g.1267.peg.1872 or g.1267.peg.2650 or g.1267.peg.3049 or g.1267.peg.5703 or g.1267.peg.4939 or g.1267.peg.1009 or g.1267.peg.16 or g.1267.peg.3491 or g.1267.peg.2451 or g.1267.peg.3202 or g.1267.peg.3961 or g.1267.peg.4285 or g.1267.peg.4172 or g.1267.peg.2246 or g.1267.peg.4758 or g.1267.peg.5507 or g.1267.peg.4372 or g.1267.peg.6751 or g.1267.peg.4730 or g.1267.peg.1743 or g.1267.peg.6221 or g.1267.peg.6554 or g.1267.peg.2991 or g.1267.peg.3388 or g.1267.peg.599.
- 3-methylbutanoyl-ACP,isovaleryl-ACP + H+ + Malonyl-[acyl-carrier protein] → 5-methyl-3-oxo-hexanoyl-ACP + acyl carrier protein + CO2 in the cytosol. 3-methylbutanoyl-ACPmalonyl-[acyl-carrier-protein] C-acyltransferase (decarboxylating), encoded by (g.1267.peg.3989 or g.1267.peg.2043 or g.1267.peg.4761 or g.1267.peg.3456 or g.1267.peg.4356) and g.1267.peg.4895.
- 5-methyl-3-oxo-hexanoyl-ACP + H+ + NADPH ⇌ 5-methyl-3-hydroxy-hexanoyl-ACP + NADP+ in the cytosol. 5-methyl-3-oxo-hexanoyl-ACPNADP+ oxidoreductase, encoded by g.1267.peg.1743 or g.1267.peg.4730 or g.1267.peg.599 or g.1267.peg.3388 or g.1267.peg.6554 or g.1267.peg.2991 or g.1267.peg.6221 or g.1267.peg.1009 or g.1267.peg.5703 or g.1267.peg.4939 or g.1267.peg.3049 or g.1267.peg.2650 or g.1267.peg.1872 or g.1267.peg.2619 or g.1267.peg.1735 or g.1267.peg.6751 or g.1267.peg.4372 or g.1267.peg.5507 or g.1267.peg.4758 or g.1267.peg.4172 or g.1267.peg.2246 or g.1267.peg.4285 or g.1267.peg.3961 or g.1267.peg.2451 or g.1267.peg.3491 or g.1267.peg.3202 or g.1267.peg.16.
- 5-methyl-3-hydroxy-hexanoyl-ACP → 5-methyl-trans-hex-2-enoyl-ACP + H2O in the cytosol. 5-methyl-3-hydroxy-hexanoyl-ACP hydro-lyase, encoded by unknown gene.
- 5-methyl-trans-hex-2-enoyl-ACP + H+ + NADPH → 5-methyl-hexanoyl-ACP + NADP+ in the cytosol. 5mthex2eACP[c][e]:nad[c]P+ oxidoreductase (A-specific), encoded by g.1267.peg.5213 or g.1267.peg.2676 or g.1267.peg.6780 or g.1267.peg.1314.
- 5-methyl-hexanoyl-ACP + H+ + Malonyl-[acyl-carrier protein] → 7-methyl-3-oxo-octanoyl-ACP + acyl carrier protein + CO2 in the cytosol. 5-methyl-hexanoyl-ACPmalonyl-[acyl-carrier-protein] C-acyltransferase (decarboxylating), encoded by (g.1267.peg.4356 or g.1267.peg.3456 or g.1267.peg.4761 or g.1267.peg.2043 or g.1267.peg.3989) and g.1267.peg.4895.
- 7-methyl-3-oxo-octanoyl-ACP + H+ + NADPH ⇌ 7-methyl-3-hydroxy-octanoyl-ACP + NADP+ in the cytosol. 7-methyl-3-oxo-octanoyl-ACPNADP+ oxidoreductase, encoded by g.1267.peg.6751 or g.1267.peg.4758 or g.1267.peg.5507 or g.1267.peg.4372 or g.1267.peg.4285 or g.1267.peg.2246 or g.1267.peg.4172 or g.1267.peg.16 or g.1267.peg.2451 or g.1267.peg.3491 or g.1267.peg.3961 or g.1267.peg.3202 or g.1267.peg.4939 or g.1267.peg.5703 or g.1267.peg.1009 or g.1267.peg.3049 or g.1267.peg.1735 or g.1267.peg.1872 or g.1267.peg.2619 or g.1267.peg.2650 or g.1267.peg.599 or g.1267.peg.6554 or g.1267.peg.2991 or g.1267.peg.3388 or g.1267.peg.6221 or g.1267.peg.1743 or g.1267.peg.4730.
- 7-methyl-3-hydroxy-octanoyl-ACP → 7-methyl-trans-oct-2-enoyl-ACP + H2O in the cytosol. 7-methyl-3-hydroxy-octanoyl-ACP hydro-lyase, encoded by unknown gene.
- 7-methyl-trans-oct-2-enoyl-ACP + H+ + NADPH → 7-methyl-octanoyl-ACP + NADP+ in the cytosol. 7mtoct2eACP[c][e]:nad[c]P+ oxidoreductase (A-specific), encoded by g.1267.peg.2676 or g.1267.peg.5213 or g.1267.peg.1314 or g.1267.peg.6780.
- 7-methyl-octanoyl-ACP + H+ + Malonyl-[acyl-carrier protein] → 9-methyl-3-oxo-decanoyl-ACP + acyl carrier protein + CO2 in the cytosol. 7-methyl-octanoyl-ACPmalonyl-[acyl-carrier-protein] C-acyltransferase (decarboxylating), encoded by (g.1267.peg.4761 or g.1267.peg.2043 or g.1267.peg.3989 or g.1267.peg.3456 or g.1267.peg.4356) and g.1267.peg.4895.
- 9-methyl-3-oxo-decanoyl-ACP + H+ + NADPH ⇌ 9-methyl-3-hydroxy-decanoyl-ACP + NADP+ in the cytosol. 9-methyl-3-oxo-decanoyl-ACPNADP+ oxidoreductase, encoded by g.1267.peg.3388 or g.1267.peg.6554 or g.1267.peg.2991 or g.1267.peg.599 or g.1267.peg.6221 or g.1267.peg.4730 or g.1267.peg.1743 or g.1267.peg.5507 or g.1267.peg.4372 or g.1267.peg.4758 or g.1267.peg.6751 or g.1267.peg.3491 or g.1267.peg.2451 or g.1267.peg.3961 or g.1267.peg.3202 or g.1267.peg.16 or g.1267.peg.4172 or g.1267.peg.2246 or g.1267.peg.4285 or g.1267.peg.3049 or g.1267.peg.1009 or g.1267.peg.4939 or g.1267.peg.5703 or g.1267.peg.1872 or g.1267.peg.2650 or g.1267.peg.2619 or g.1267.peg.1735.
- 9-methyl-3-hydroxy-decanoyl-ACP → 9-methyl-trans-dec-2-enoyl-ACP + H2O in the cytosol. 9-methyl-3-hydroxy-decanoyl-ACP hydro-lyase, encoded by unknown gene.
- 9-methyl-trans-dec-2-enoyl-ACP + H+ + NADPH → 9-methyl-decanoyl-ACP + NADP+ in the cytosol. 9mtdec2eACP[c][e]:nad[c]P+ oxidoreductase (A-specific, encoded by g.1267.peg.2676 or g.1267.peg.5213 or g.1267.peg.1314 or g.1267.peg.6780.
- 9-methyl-decanoyl-ACP + H+ + Malonyl-[acyl-carrier protein] → 11-methyl-3-oxo-dodecanoyl-ACP + acyl carrier protein + CO2 in the cytosol. 9-methyl-decanoyl-ACPmalonyl-[acyl-carrier-protein] C-acyltransferase (decarboxylating), encoded by g.1267.peg.4895 and (g.1267.peg.2043 or g.1267.peg.4761 or g.1267.peg.3989 or g.1267.peg.4356 or g.1267.peg.3456).
- 11-methyl-3-oxo-dodecanoyl-ACP + H+ + NADPH ⇌ 11-methyl-3-hydroxy-dodecanoyl-ACP + NADP+ in the cytosol. 11-methyl-3-oxo-dodecanoyl-ACPNADP+ oxidoreductase, encoded by g.1267.peg.2246 or g.1267.peg.4172 or g.1267.peg.4285 or g.1267.peg.2451 or g.1267.peg.3491 or g.1267.peg.3961 or g.1267.peg.3202 or g.1267.peg.16 or g.1267.peg.6751 or g.1267.peg.5507 or g.1267.peg.4372 or g.1267.peg.4758 or g.1267.peg.2619 or g.1267.peg.1872 or g.1267.peg.2650 or g.1267.peg.1735 or g.1267.peg.1009 or g.1267.peg.5703 or g.1267.peg.4939 or g.1267.peg.3049 or g.1267.peg.6221 or g.1267.peg.599 or g.1267.peg.3388 or g.1267.peg.2991 or g.1267.peg.6554 or g.1267.peg.1743 or g.1267.peg.4730.
- 11-methyl-3-hydroxy-dodecanoyl-ACP → 11-methyl-trans-dodec-2-enoyl-ACP + H2O in the cytosol. 11-methyl-3-hydroxy-dodecanoyl-ACP hydro-lyase, encoded by unknown gene.
- 11-methyl-trans-dodec-2-enoyl-ACP + H+ + NADPH → 11-methyl-dodecanoyl-ACP + NADP+ in the cytosol. 11mtddec2eACP[c][e]:nad[c]P+ oxidoreductase (A-specific), encoded by g.1267.peg.5213 or g.1267.peg.2676 or g.1267.peg.1314 or g.1267.peg.6780.
- 11-methyl-dodecanoyl-ACP + H+ + Malonyl-[acyl-carrier protein] → 13-methyl-3-oxo-tetra-decanoyl-ACP + acyl carrier protein + CO2 in the cytosol. 11-methyl-dodecanoyl-ACPmalonyl-[acyl-carrier-protein] C-acyltransferase (decarboxylating), encoded by (g.1267.peg.2043 or g.1267.peg.4761 or g.1267.peg.3989 or g.1267.peg.3456 or g.1267.peg.4356) and g.1267.peg.4895.
- 13-methyl-3-oxo-tetra-decanoyl-ACP + H+ + NADPH ⇌ 13-methyl-3-hydroxy-tetra-decanoyl-ACP + NADP+ in the cytosol. 13-methyl-3-oxo-tetra-decanoyl-ACPNADP+ oxidoreductase, encoded by g.1267.peg.4730 or g.1267.peg.1743 or g.1267.peg.3388 or g.1267.peg.2991 or g.1267.peg.6554 or g.1267.peg.599 or g.1267.peg.6221 or g.1267.peg.3049 or g.1267.peg.1009 or g.1267.peg.4939 or g.1267.peg.5703 or g.1267.peg.2650 or g.1267.peg.1872 or g.1267.peg.2619 or g.1267.peg.1735 or g.1267.peg.5507 or g.1267.peg.4372 or g.1267.peg.4758 or g.1267.peg.6751 or g.1267.peg.2451 or g.1267.peg.3491 or g.1267.peg.3202 or g.1267.peg.3961 or g.1267.peg.16 or g.1267.peg.4172 or g.1267.peg.2246 or g.1267.peg.4285.
- 13-methyl-3-hydroxy-tetra-decanoyl-ACP → 13-methyl-trans-tetra-dec-2-enoyl-ACP + H2O in the cytosol. 13-methyl-3-hydroxy-tetra-decanoyl-ACP hydro-lyase, encoded by unknown gene.
- 13-methyl-trans-tetra-dec-2-enoyl-ACP + H+ + NADPH → 13-methyl-tetra-decanoyl-ACP + NADP+ in the cytosol. 13mtmrs2eACP[c][e]:nad[c]P+ oxidoreductase (A-specific), encoded by g.1267.peg.5213 or g.1267.peg.2676 or g.1267.peg.1314 or g.1267.peg.6780.
- 13-methyl-tetra-decanoyl-ACP + H+ + Malonyl-[acyl-carrier protein] → 15-methyl-3-oxo-hexa-decanoyl-ACP + acyl carrier protein + CO2 in the cytosol. 13-methyl-tetra-decanoyl-ACPmalonyl-[acyl-carrier-protein] C-acyltransferase (decarboxylating), encoded by (g.1267.peg.3989 or g.1267.peg.2043 or g.1267.peg.4761 or g.1267.peg.3456 or g.1267.peg.4356) and g.1267.peg.4895.
- 15-methyl-3-oxo-hexa-decanoyl-ACP + H+ + NADPH ⇌ 15-methyl-3-hydroxy-hexa-decanoyl-ACP + NADP+ in the cytosol. 15-methyl-3-oxo-hexa-decanoyl-ACPNADP+ oxidoreductase, encoded by g.1267.peg.4172 or g.1267.peg.2246 or g.1267.peg.4285 or g.1267.peg.2451 or g.1267.peg.3491 or g.1267.peg.3961 or g.1267.peg.3202 or g.1267.peg.16 or g.1267.peg.6751 or g.1267.peg.5507 or g.1267.peg.4372 or g.1267.peg.4758 or g.1267.peg.2619 or g.1267.peg.1872 or g.1267.peg.2650 or g.1267.peg.1735 or g.1267.peg.1009 or g.1267.peg.4939 or g.1267.peg.5703 or g.1267.peg.3049 or g.1267.peg.6221 or g.1267.peg.599 or g.1267.peg.3388 or g.1267.peg.6554 or g.1267.peg.2991 or g.1267.peg.1743 or g.1267.peg.4730.
- 15-methyl-3-hydroxy-hexa-decanoyl-ACP → 15-methyl-trans-hexa-dec-2-enoyl-ACP + H2O in the cytosol. 15-methyl-3-hydroxy-hexa-decanoyl-ACP hydro-lyase, encoded by unknown gene.
- 15-methyl-trans-hexa-dec-2-enoyl-ACP + H+ + NADPH → 15-methyl-hexa-decanoyl-ACP + NADP+ in the cytosol. 15mtpalm2eACP[c][e]:nad[c]P+ oxidoreductase (A-specific), encoded by g.1267.peg.1314 or g.1267.peg.6780 or g.1267.peg.5213 or g.1267.peg.2676.
- 15-methyl-trans-hexa-dec-2-enoyl-ACP + H+ + NADH → 15-methyl-hexa-decanoyl-ACP + NAD+ in the cytosol. 15-methyl-trans-hexa-dec-2-enoyl-ACPNAD+ oxidoreductase (A-specific), encoded by g.1267.peg.4079.
- 13-methyl-trans-tetra-dec-2-enoyl-ACP + H+ + NADH → 13-methyl-tetra-decanoyl-ACP + NAD+ in the cytosol. 13-methyl-trans-tetra-dec-2-enoyl-ACPNAD+ oxidoreductase (A-specific), encoded by g.1267.peg.4079.
- 11-methyl-trans-dodec-2-enoyl-ACP + H+ + NADH → 11-methyl-dodecanoyl-ACP + NAD+ in the cytosol. 11-methyl-trans-dodec-2-enoyl-ACPNAD+ oxidoreductase (A-specific), encoded by g.1267.peg.4079.
- 9-methyl-trans-dec-2-enoyl-ACP + H+ + NADH → 9-methyl-decanoyl-ACP + NAD+ in the cytosol. 9-methyl-trans-dec-2-enoyl-ACPNAD+ oxidoreductase (A-specific), encoded by g.1267.peg.4079.
- 7-methyl-trans-oct-2-enoyl-ACP + H+ + NADH → 7-methyl-octanoyl-ACP + NAD+ in the cytosol. 7-methyl-trans-oct-2-enoyl-ACPNAD+ oxidoreductase (A-specific), encoded by g.1267.peg.4079.
- 5-methyl-trans-hex-2-enoyl-ACP + H+ + NADH → 5-methyl-hexanoyl-ACP + NAD+ in the cytosol. 5-methyl-trans-hex-2-enoyl-ACPNAD+ oxidoreductase (A-specific), encoded by g.1267.peg.4079.
- 2-methylbutanoyl-ACP,2-methylbutyryl-ACP + H+ + Malonyl-[acyl-carrier protein] → 4-methyl-3-oxo-hexanoyl-ACP + acyl carrier protein + CO2 in the cytosol. 4-methyl-3-oxo-hexanoyl-ACPmalonyl-[acyl-carrier-protein] C-acyltransferase (decarboxylating), encoded by (g.1267.peg.4761 or g.1267.peg.2043 or g.1267.peg.3989 or g.1267.peg.3456 or g.1267.peg.4356) and g.1267.peg.4895.
- 4-methyl-3-oxo-hexanoyl-ACP + H+ + NADPH ⇌ 4-methyl-3-hydroxy-hexanoyl-ACP + NADP+ in the cytosol. 4-methyl-3-oxo-hexanoyl-ACPNADP+ oxidoreductase, encoded by g.1267.peg.1743 or g.1267.peg.4730 or g.1267.peg.599 or g.1267.peg.3388 or g.1267.peg.2991 or g.1267.peg.6554 or g.1267.peg.6221 or g.1267.peg.1009 or g.1267.peg.4939 or g.1267.peg.5703 or g.1267.peg.3049 or g.1267.peg.2619 or g.1267.peg.1872 or g.1267.peg.2650 or g.1267.peg.1735 or g.1267.peg.6751 or g.1267.peg.4372 or g.1267.peg.5507 or g.1267.peg.4758 or g.1267.peg.4172 or g.1267.peg.2246 or g.1267.peg.4285 or g.1267.peg.3491 or g.1267.peg.2451 or g.1267.peg.3202 or g.1267.peg.3961 or g.1267.peg.16.
- 4-methyl-3-hydroxy-hexanoyl-ACP → 4-methyl-trans-hex-2-enoyl-ACP + H2O in the cytosol. 4-methyl-3-hydroxy-hexanoyl-ACP hydro-lyase, encoded by unknown gene.
- 4-methyl-trans-hex-2-enoyl-ACP + H+ + NADPH → 4-methyl-hexanoyl-ACP + NADP+ in the cytosol. 4mthex2eACP[c][e]:nad[c]P+ oxidoreductase (A-specific), encoded by g.1267.peg.1314 or g.1267.peg.6780 or g.1267.peg.2676 or g.1267.peg.5213.
- 4-methyl-hexanoyl-ACP + H+ + Malonyl-[acyl-carrier protein] → 6-methyl-3-oxo-octanoyl-ACP + acyl carrier protein + CO2 in the cytosol. 4-methyl-hexanoyl-ACPmalonyl-[acyl-carrier-protein] C-acyltransferase (decarboxylating), encoded by g.1267.peg.4895 and (g.1267.peg.4356 or g.1267.peg.3456 or g.1267.peg.3989 or g.1267.peg.4761 or g.1267.peg.2043).
- 6-methyl-3-oxo-octanoyl-ACP + H+ + NADPH ⇌ 6-methyl-3-hydroxy-octanoyl-ACP + NADP+ in the cytosol. 6-methyl-3-oxo-octanoyl-ACPNADP+ oxidoreductase, encoded by g.1267.peg.6221 or g.1267.peg.6554 or g.1267.peg.2991 or g.1267.peg.3388 or g.1267.peg.599 or g.1267.peg.4730 or g.1267.peg.1743 or g.1267.peg.16 or g.1267.peg.3202 or g.1267.peg.2451 or g.1267.peg.3491 or g.1267.peg.3961 or g.1267.peg.4285 or g.1267.peg.4172 or g.1267.peg.2246 or g.1267.peg.4758 or g.1267.peg.4372 or g.1267.peg.5507 or g.1267.peg.6751 or g.1267.peg.1735 or g.1267.peg.1872 or g.1267.peg.2619 or g.1267.peg.2650 or g.1267.peg.3049 or g.1267.peg.5703 or g.1267.peg.4939 or g.1267.peg.1009.
- 6-methyl-3-hydroxy-octanoyl-ACP → 6-methyl-trans-oct-2-enoyl-ACP + H2O in the cytosol. 6-methyl-3-hydroxy-octanoyl-ACP hydro-lyase, encoded by unknown gene.
- 6-methyl-trans-oct-2-enoyl-ACP + H+ + NADPH → 6-methyl-octanoyl-ACP + NADP+ in the cytosol. 6mtoct2eACP[c][e]:nad[c]P+ oxidoreductase (A-specific), encoded by g.1267.peg.1314 or g.1267.peg.6780 or g.1267.peg.5213 or g.1267.peg.2676.
- 6-methyl-octanoyl-ACP + H+ + Malonyl-[acyl-carrier protein] → 8-methyl-3-oxo-decanoyl-ACP + acyl carrier protein + CO2 in the cytosol. 6-methyl-octanoyl-ACPmalonyl-[acyl-carrier-protein] C-acyltransferase (decarboxylating), encoded by g.1267.peg.4895 and (g.1267.peg.4356 or g.1267.peg.3456 or g.1267.peg.3989 or g.1267.peg.4761 or g.1267.peg.2043).
- 8-methyl-3-oxo-decanoyl-ACP + H+ + NADPH ⇌ 8-methyl-3-hydroxy-decanoyl-ACP + NADP+ in the cytosol. 8-methyl-3-oxo-decanoyl-ACPNADP+ oxidoreductase, encoded by g.1267.peg.5703 or g.1267.peg.4939 or g.1267.peg.1009 or g.1267.peg.3049 or g.1267.peg.1735 or g.1267.peg.2650 or g.1267.peg.1872 or g.1267.peg.2619 or g.1267.peg.6751 or g.1267.peg.4758 or g.1267.peg.5507 or g.1267.peg.4372 or g.1267.peg.4285 or g.1267.peg.2246 or g.1267.peg.4172 or g.1267.peg.16 or g.1267.peg.2451 or g.1267.peg.3202 or g.1267.peg.3491 or g.1267.peg.3961 or g.1267.peg.1743 or g.1267.peg.4730 or g.1267.peg.599 or g.1267.peg.2991 or g.1267.peg.6554 or g.1267.peg.3388 or g.1267.peg.6221.
- 8-methyl-3-hydroxy-decanoyl-ACP → 8-methyl-trans-dec-2-enoyl-ACP + H2O in the cytosol. 8-methyl-3-hydroxy-decanoyl-ACP hydro-lyase, encoded by unknown gene.
- 8-methyl-trans-dec-2-enoyl-ACP + H+ + NADPH → 8-methyl-decanoyl-ACP + NADP+ in the cytosol. 8mtdec2eACP[c][e]:nad[c]P+ oxidoreductase (A-specific), encoded by g.1267.peg.1314 or g.1267.peg.6780 or g.1267.peg.2676 or g.1267.peg.5213.
- 8-methyl-decanoyl-ACP + H+ + Malonyl-[acyl-carrier protein] → 10-methyl-3-oxo-dodecanoyl-ACP + acyl carrier protein + CO2 in the cytosol. 8-methyl-decanoyl-ACPmalonyl-[acyl-carrier-protein] C-acyltransferase (decarboxylating), encoded by g.1267.peg.4895 and (g.1267.peg.3456 or g.1267.peg.4356 or g.1267.peg.3989 or g.1267.peg.4761 or g.1267.peg.2043).
- 10-methyl-3-oxo-dodecanoyl-ACP + H+ + NADPH ⇌ 10-methyl-3-hydroxy-dodecanoyl-ACP + NADP+ in the cytosol. 10-methyl-3-oxo-dodecanoyl-ACPNADP+ oxidoreductase, encoded by g.1267.peg.4758 or g.1267.peg.4372 or g.1267.peg.5507 or g.1267.peg.6751 or g.1267.peg.16 or g.1267.peg.2451 or g.1267.peg.3491 or g.1267.peg.3961 or g.1267.peg.3202 or g.1267.peg.4285 or g.1267.peg.2246 or g.1267.peg.4172 or g.1267.peg.3049 or g.1267.peg.4939 or g.1267.peg.5703 or g.1267.peg.1009 or g.1267.peg.1735 or g.1267.peg.1872 or g.1267.peg.2619 or g.1267.peg.2650 or g.1267.peg.6554 or g.1267.peg.2991 or g.1267.peg.3388 or g.1267.peg.599 or g.1267.peg.6221 or g.1267.peg.4730 or g.1267.peg.1743.
- 10-methyl-3-hydroxy-dodecanoyl-ACP → 10-methyl-trans-dodec-2-enoyl-ACP + H2O in the cytosol. 10-methyl-3-hydroxy-dodecanoyl-ACP hydro-lyase, encoded by unknown gene.
- 10-methyl-trans-dodec-2-enoyl-ACP + H+ + NADPH → 10-methyl-dodecanoyl-ACP + NADP+ in the cytosol. 10mtddec2eACP[c][e]:nad[c]P+ oxidoreductase (A-specific), encoded by g.1267.peg.5213 or g.1267.peg.2676 or g.1267.peg.1314 or g.1267.peg.6780.
- 10-methyl-dodecanoyl-ACP + H+ + Malonyl-[acyl-carrier protein] → 12-methyl-3-oxo-tetra-decanoyl-ACP + acyl carrier protein + CO2 in the cytosol. 10-methyl-dodecanoyl-ACPmalonyl-[acyl-carrier-protein] C-acyltransferase (decarboxylating), encoded by g.1267.peg.4895 and (g.1267.peg.4356 or g.1267.peg.3456 or g.1267.peg.3989 or g.1267.peg.4761 or g.1267.peg.2043).
- 12-methyl-3-oxo-tetra-decanoyl-ACP + H+ + NADPH ⇌ 12-methyl-3-hydroxy-tetra-decanoyl-ACP + NADP+ in the cytosol. 12-methyl-3-oxo-tetra-decanoyl-ACPNADP+ oxidoreductase, encoded by g.1267.peg.1735 or g.1267.peg.2619 or g.1267.peg.1872 or g.1267.peg.2650 or g.1267.peg.4939 or g.1267.peg.5703 or g.1267.peg.1009 or g.1267.peg.3049 or g.1267.peg.4285 or g.1267.peg.4172 or g.1267.peg.2246 or g.1267.peg.16 or g.1267.peg.2451 or g.1267.peg.3491 or g.1267.peg.3202 or g.1267.peg.3961 or g.1267.peg.6751 or g.1267.peg.4758 or g.1267.peg.4372 or g.1267.peg.5507 or g.1267.peg.1743 or g.1267.peg.4730 or g.1267.peg.6221 or g.1267.peg.599 or g.1267.peg.6554 or g.1267.peg.2991 or g.1267.peg.3388.
- 12-methyl-3-hydroxy-tetra-decanoyl-ACP → 12-methyl-trans-tetra-dec-2-enoyl-ACP + H2O in the cytosol. 12-methyl-3-hydroxy-tetra-decanoyl-ACP hydro-lyase, encoded by unknown gene.
- 12-methyl-trans-tetra-dec-2-enoyl-ACP + H+ + NADPH → 12-methyl-tetra-decanoyl-ACP + NADP+ in the cytosol. 12mtmrs2eACP[c][e]:nad[c]P+ oxidoreductase (A-specific), encoded by g.1267.peg.2676 or g.1267.peg.5213 or g.1267.peg.6780 or g.1267.peg.1314.
- 12-methyl-tetra-decanoyl-ACP + H+ + Malonyl-[acyl-carrier protein] → 14-methyl-3-oxo-hexa-decanoyl-ACP + acyl carrier protein + CO2 in the cytosol. 12-methyl-tetra-decanoyl-ACPmalonyl-[acyl-carrier-protein] C-acyltransferase (decarboxylating), encoded by g.1267.peg.4895 and (g.1267.peg.3989 or g.1267.peg.4761 or g.1267.peg.2043 or g.1267.peg.4356 or g.1267.peg.3456).
- 14-methyl-3-oxo-hexa-decanoyl-ACP + H+ + NADPH ⇌ 14-methyl-3-hydroxy-hexa-decanoyl-ACP + NADP+ in the cytosol. 14-methyl-3-oxo-hexa-decanoyl-ACPNADP+ oxidoreductase, encoded by g.1267.peg.4939 or g.1267.peg.5703 or g.1267.peg.1009 or g.1267.peg.3049 or g.1267.peg.1735 or g.1267.peg.1872 or g.1267.peg.2650 or g.1267.peg.2619 or g.1267.peg.6751 or g.1267.peg.4758 or g.1267.peg.4372 or g.1267.peg.5507 or g.1267.peg.4285 or g.1267.peg.2246 or g.1267.peg.4172 or g.1267.peg.16 or g.1267.peg.2451 or g.1267.peg.3491 or g.1267.peg.3961 or g.1267.peg.3202 or g.1267.peg.1743 or g.1267.peg.4730 or g.1267.peg.599 or g.1267.peg.6554 or g.1267.peg.2991 or g.1267.peg.3388 or g.1267.peg.6221.
- 14-methyl-3-hydroxy-hexa-decanoyl-ACP → 14-methyl-trans-hexa-dec-2-enoyl-ACP + H2O in the cytosol. 14-methyl-3-hydroxy-hexa-decanoyl-ACP hydro-lyase, encoded by unknown gene.
- 14-methyl-trans-hexa-dec-2-enoyl-ACP + H+ + NADPH → 14-methyl-hexa-decanoyl-ACP + NADP+ in the cytosol. 14mtpalm2eACP[c][e]:nad[c]P+ oxidoreductase (A-specific), encoded by g.1267.peg.6780 or g.1267.peg.1314 or g.1267.peg.5213 or g.1267.peg.2676.
- 14-methyl-trans-hexa-dec-2-enoyl-ACP + H+ + NADH → 14-methyl-hexa-decanoyl-ACP + NAD+ in the cytosol. 14-methyl-trans-hexa-dec-2-enoyl-ACPNAD+ oxidoreductase (A-specific), encoded by g.1267.peg.4079.
- 12-methyl-trans-tetra-dec-2-enoyl-ACP + H+ + NADH → 12-methyl-tetra-decanoyl-ACP + NAD+ in the cytosol. 12-methyl-trans-tetra-dec-2-enoyl-ACPNAD+ oxidoreductase (A-specific), encoded by g.1267.peg.4079.
- 10-methyl-trans-dodec-2-enoyl-ACP + H+ + NADH → 10-methyl-dodecanoyl-ACP + NAD+ in the cytosol. 10-methyl-trans-dodec-2-enoyl-ACPNAD+ oxidoreductase (A-specific), encoded by g.1267.peg.4079.
- 8-methyl-trans-dec-2-enoyl-ACP + H+ + NADH → 8-methyl-decanoyl-ACP + NAD+ in the cytosol. 8-methyl-trans-dec-2-enoyl-ACPNAD+ oxidoreductase (A-specific), encoded by g.1267.peg.4079.
- 6-methyl-trans-oct-2-enoyl-ACP + H+ + NADH → 6-methyl-octanoyl-ACP + NAD+ in the cytosol. 6-methyl-trans-oct-2-enoyl-ACPNAD+ oxidoreductase (A-specific), encoded by g.1267.peg.4079.
- 4-methyl-trans-hex-2-enoyl-ACP + H+ + NADH → 4-methyl-hexanoyl-ACP + NAD+ in the cytosol. 4-methyl-trans-hex-2-enoyl-ACPNAD+ oxidoreductase (A-specific), encoded by g.1267.peg.4079.
- 10-methyl-trans-undec-2-enoyl-ACP + H+ + NADPH → 10-methyl-undecanoyl-ACP + NADP+ in the cytosol. 10mtundec2eACP[c][e]:nad[c]P+ oxidoreductase (A-specific), encoded by g.1267.peg.6780 or g.1267.peg.1314 or g.1267.peg.2676 or g.1267.peg.5213.
- 10-methyl-undecanoyl-ACP + H+ + Malonyl-[acyl-carrier protein] → 12-methyl-3-oxo-tridecanoyl-ACP + acyl carrier protein + CO2 in the cytosol. 10-methyl-undecanoyl-ACPmalonyl-[acyl-carrier-protein] C-acyltransferase (decarboxylating), encoded by (g.1267.peg.3989 or g.1267.peg.4761 or g.1267.peg.2043 or g.1267.peg.3456 or g.1267.peg.4356) and g.1267.peg.4895.